One subsystem of Lactobacillus gasseri 2016 (Tjmoutinho/Lactobacillus), a genome-scale metabolic model of Lactobacillus gasseri 2016: 7 reactions and 7 genes.
The model file names no subsystems; reactions are grouped by the subsystem or pathway that their identifiers have in BiGG, VMH, KEGG or MetaCyc, so a group may be only a fragment of its pathway.

1. D-xylose aldose-ketose-isomerase, EC 5.3.1.5
   Xylose <=> D-Lyxulose  (cytosol)
   Genes: 1346615_._3_._peg_._577

2. UTP:alpha-D-glucose-1-phosphate uridylyltransferase, EC 2.7.7.9
   UTP + Glucose-1-phosphate <=> PPi + UDP-glucose  (cytosol)
   Genes: 1346615_._3_._peg_._7

3. rxn05122, EC 3.2.1.67
   H2O + Digalacturonate <=> 2 D-Galacturonate  (cytosol)
   Genes: 1346615_._3_._peg_._852

4. L-ribulose-5-phosphate 3-epimerase, EC 5.-.-.-, 5.1.3.1, 5.1.3.22
   L-ribulose-5-phosphate <=> L-Xylulose 5-phosphate  (cytosol)
   Genes: 1346615_._3_._peg_._641

5. L-Arabitol:NADP+ 1-oxidoreductase, EC 1.1.1.21
   NADP + L-Lyxitol <=> NADPH + H+ + L-Arabinose  (cytosol)
   Genes: 1346615_._3_._peg_._1637

6. L-Arabinose aldose-ketose-isomerase, EC 5.3.1.4
   L-Arabinose <=> L-Ribulose  (cytosol)
   Genes: 1346615_._3_._peg_._583

7. L-xylulose 1-phosphate glycolaldehyde-lyase (glycerone-phosphate-forming), EC 4.1.2.19
   L-Xylulose 1-phosphate <=> Glycerone-phosphate + Glycolaldehyde  (cytosol)
   Genes: 1346615_._3_._peg_._1190

Subsystem: Pentose and glucuronate interconversions